One subsystem of Path2Models BMID000000142313, a genome-scale metabolic model of Mycoplasma genitalium M2321: 26 reactions and 20 genes.
The model assigns no subsystems; reactions are grouped by the KEGG pathway of their KEGG reaction, so a group may be only a fragment of its pathway. Arrows are two-way because the pipeline did not curate directions.

1. ATP:pyruvate 2-O-phosphotransferase, EC 2.7.1.40
   pyruvate + ATP ⇌ H(+) + ADP + phosphoenolpyruvate  (intracellular)
   Genes: CM9_01270
   KEGG R00200

2. GTP:pyruvate 2-O-phosphotransferase, EC 2.7.1.40
   H(+) + pyruvate + GTP ⇌ H(+) + GDP(2-) + phosphoenolpyruvate  (intracellular)
   Genes: CM9_01270
   KEGG R00430

3. 2'-Deoxyguanosine 5'-diphosphate:oxidized-thioredoxin 2'-oxidoreductase, EC 1.17.4.1
   thioredoxin + GDP(2-) ⇌ thioredoxin disulfide + H2O + dGDP  (intracellular)
   Genes: CM9_01365 or CM9_01375
   KEGG R02019

4. ATP:dGMP phosphotransferase, EC 2.7.4.12, 2.7.4.8
   dGDP + ADP ⇌ ATP + dGMP(2-)  (intracellular)
   Genes: CM9_00595
   KEGG R02090

5. dGTP:pyruvate 2-O-phosphotransferase, EC 2.7.1.40
   pyruvate + dGTP(3-) ⇌ H(+) + dGDP + phosphoenolpyruvate  (intracellular)
   Genes: CM9_01270
   KEGG R01858

6. ATP:dGDP phosphotransferase, EC 2.7.4.6
   H(+) + ATP + dGDP ⇌ dGTP(3-) + ADP  (intracellular)
   Genes: CM9_01270
   KEGG R01857

7. Deoxyguanosine 5'-triphosphate:DNA deoxynucleotidyltransferase (DNA-directed), EC 2.7.7.7
   diphosphate(3-) + DNA ⇌ dGTP(3-) + DNA  (intracellular)
   Genes: CM9_00005 or CM9_00035 or CM9_00150 or CM9_01555 or CM9_01560 or CM9_01870 or CM9_02495
   KEGG R00376

8. Deoxyadenosine 5'-triphosphate:DNA deoxynucleotidyltransferase (DNA-directed), EC 2.7.7.7
   diphosphate(3-) + DNA ⇌ dATP + DNA  (intracellular)
   Genes: CM9_00005 or CM9_00035 or CM9_00150 or CM9_01555 or CM9_01560 or CM9_01870 or CM9_02495
   KEGG R00375

9. dATP:pyruvate 2-O-phosphotransferase, EC 2.7.1.40
   pyruvate + dATP ⇌ H(+) + dADP + phosphoenolpyruvate  (intracellular)
   Genes: CM9_01270
   KEGG R01138

10. 2'-Deoxyadenosine 5'-diphosphate:oxidized-thioredoxin 2'-oxidoreductase, EC 1.17.4.1
   thioredoxin + ADP ⇌ thioredoxin disulfide + H2O + dADP  (intracellular)
   Genes: CM9_01365 or CM9_01375
   KEGG R02017

11. ATP:dAMP phosphotransferase, EC 2.7.4.11, 2.7.4.3
   dADP + ADP ⇌ ATP + dAMP  (intracellular)
   Genes: CM9_00965
   KEGG R01547

12. ATP:dADP phosphotransferase, EC 2.7.4.6
   ATP + dADP ⇌ dATP + ADP  (intracellular)
   Genes: CM9_01270
   KEGG R01137

13. ATP:GMP phosphotransferase, EC 2.7.4.8
   H(+) + GMP(3-) + ATP ⇌ GDP(2-) + ADP  (intracellular)
   Genes: CM9_00595
   KEGG R00332

14. ATP:GDP phosphotransferase, EC 2.7.4.6, 2.7.4.8
   H(+) + GTP + ADP ⇌ ATP + GDP(2-)  (intracellular)
   Genes: CM9_01270
   KEGG R00330

15. ATP:D-ribose-5-phosphate diphosphotransferase, EC 2.7.6.1
   H(+) + AMP + 5-phosphoribosyl diphosphate ⇌ ATP + D-ribose 5-phosphate  (intracellular)
   Genes: CM9_00310
   KEGG R01049

16. 5'-Inosinate phosphoribohydrolase, EC 3.2.2.12
   hypoxanthine + D-ribose 5-phosphate ⇌ IMP(2-) + H2O  (intracellular)
   Genes: CM9_02700
   KEGG R01128

17. IMP:diphosphate phospho-D-ribosyltransferase, EC 2.4.2.8
   hypoxanthine + 5-phosphoribosyl diphosphate ⇌ diphosphate(3-) + IMP(2-)  (intracellular)
   Genes: CM9_02700
   KEGG R01132

18. ATP:polynucleotide adenylyltransferase, EC 2.7.7.19, 2.7.7.48, 2.7.7.6
   ATP + A 3'-phosphopolynucleotide ⇌ diphosphate(3-) + A 3'-phosphopolynucleotide  (intracellular)
   Genes: CM9_00100 or CM9_00995 or CM9_02040 or CM9_02045
   KEGG R00435

19. GTP:RNA guanylyltransferase (DNA-directed), EC 2.7.7.48, 2.7.7.6
   A 3'-phosphopolynucleotide + GTP ⇌ diphosphate(3-) + A 3'-phosphopolynucleotide  (intracellular)
   Genes: CM9_00100 or CM9_00995 or CM9_02040 or CM9_02045
   KEGG R00441

20. AMP:diphosphate phospho-D-ribosyltransferase, EC 2.4.2.7, 2.4.2.8
   adenine + 5-phosphoribosyl diphosphate ⇌ diphosphate(3-) + AMP  (intracellular)
   Genes: CM9_01640
   KEGG R00190

21. XMP:pyrophosphate phosphoribosyltransferase, EC 2.4.2.22, 2.4.2.8
   9H-xanthine + 5-phosphoribosyl diphosphate ⇌ diphosphate(3-) + 5'-xanthylate(2-)  (intracellular)
   Genes: CM9_02700
   KEGG R02142

22. GMP:diphosphate 5-phospho-alpha-D-ribosyltransferase, EC 2.4.2.22, 2.4.2.7, 2.4.2.8
   guanine + 5-phosphoribosyl diphosphate ⇌ diphosphate(3-) + GMP(3-)  (intracellular)
   Genes: CM9_02700 or CM9_01640
   KEGG R01229

23. 1-(5'-Phosphoribosyl)-5-amino-4-imidazolecarboxamide:pyrophosphate phosphoribosyltransferase, EC 2.4.2.7
   5-phosphoribosyl diphosphate + 5-amino-4-imidazolecarboxyamide ⇌ diphosphate(3-) + 5-amino-1-(5-phospho-D-ribosyl)imidazole-4-carboxamide(2-)  (intracellular)
   Genes: CM9_01640
   KEGG R04378

24. ATP:AMP phosphotransferase, EC 2.7.4.3
   AMP + ATP ⇌ 2 ADP  (intracellular)
   Genes: CM9_00965
   KEGG R00127

25. ATP:GTP 3'-diphosphotransferase, EC 2.7.6.5
   H(+) + AMP + guanosine 3'-diphosphate 5'-triphosphate ⇌ ATP + GTP  (intracellular)
   Genes: CM9_01650
   KEGG R00429

26. ATP:ADP phosphatransferase, EC 2.4.2.12, 2.7.4.6, 3.6.4.10
   ATP + ADP ⇌ ATP + ADP  (intracellular)
   Genes: CM9_01270
   KEGG R00124

Genes: CM9_01270, CM9_00310, CM9_01365, CM9_01375, CM9_00100, CM9_00995, CM9_02040, CM9_02045, CM9_00005, CM9_00035, CM9_00150, CM9_01555, CM9_01560, CM9_01870, CM9_02495, CM9_00965, CM9_01640, CM9_02700, CM9_00595, CM9_01650

Subsystem: Purine metabolism